# Metabolic pathways - Streptococcus mutans GS-5 (serotype c) (part 1 of 4)
KEGG pathway smut01100
Organism: Streptococcus mutans GS-5 (serotype c) (Prokaryotes > Bacteria > Bacilli > Streptococcus)
Genes are placed on KEGG's reference pathway by orthology. The organism may not use every step.
Class: Pathway map

[Fatty acid biosynthesis, elongation (module M00083, complete in this genome)]
1. Acetyl-[acyl-carrier protein] + Malonyl-[acyl-carrier protein] <=> Acetoacetyl-[acp]. Acetyl-[acyl-carrier protein] + Malonyl-[acyl-carrier protein] <=> Acetoacetyl-[acp] + CO2 + Acyl-carrier protein (R04355, EC 2.3.1.179). Catalysed by 3-oxoacyl-[acyl-carrier-protein] synthase II: SMUGS5_07875.
2. Acetoacetyl-[acp] <=> (3R)-3-Hydroxybutanoyl-[acyl-carrier protein]. (3R)-3-Hydroxybutanoyl-[acyl-carrier protein] + NADP+ <=> Acetoacetyl-[acp] + NADPH + H+ (R04533, EC 1.1.1.100). Catalysed by 3-oxoacyl-[acyl-carrier protein] reductase: fabG (SMUGS5_07880).
3. (3R)-3-Hydroxybutanoyl-[acyl-carrier protein] <=> But-2-enoyl-[acyl-carrier protein]. (3R)-3-Hydroxybutanoyl-[acyl-carrier protein] <=> But-2-enoyl-[acyl-carrier protein] + H2O (R04428, EC 4.2.1.59). Catalysed by 3-hydroxyacyl-[acyl-carrier-protein] dehydratase: fabZ (SMUGS5_07865).
4. But-2-enoyl-[acyl-carrier protein] <=> Butyryl-[acp]. Butyryl-[acp] + NAD+ <=> But-2-enoyl-[acyl-carrier protein] + NADH + H+ (R04429, EC 1.3.1.9). Catalysed by enoyl-[acyl-carrier protein] reductase II: SMUGS5_05975, SMUGS5_07890.
5. Butyryl-[acp] + Malonyl-[acyl-carrier protein] <=> 3-Oxohexanoyl-[acp]. Butyryl-[acp] + Malonyl-[acyl-carrier protein] <=> 3-Oxohexanoyl-[acp] + CO2 + Acyl-carrier protein (R04952, EC 2.3.1.179). Catalysed by 3-oxoacyl-[acyl-carrier-protein] synthase II: SMUGS5_07875.
6. 3-Oxohexanoyl-[acp] <=> (3R)-3-Hydroxyhexanoyl-[acyl-carrier protein]. (3R)-3-Hydroxyhexanoyl-[acyl-carrier protein] + NADP+ <=> 3-Oxohexanoyl-[acp] + NADPH + H+ (R04953, EC 1.1.1.100). Catalysed by 3-oxoacyl-[acyl-carrier protein] reductase: fabG.
7. (3R)-3-Hydroxyhexanoyl-[acyl-carrier protein] <=> trans-Hex-2-enoyl-[acp]. (3R)-3-Hydroxyhexanoyl-[acyl-carrier protein] <=> trans-Hex-2-enoyl-[acp] + H2O (R04954, EC 4.2.1.59). Catalysed by 3-hydroxyacyl-[acyl-carrier-protein] dehydratase: fabZ.
8. trans-Hex-2-enoyl-[acp] <=> Hexanoyl-[acp]. Hexanoyl-[acp] + NAD+ <=> trans-Hex-2-enoyl-[acp] + NADH + H+ (R04955, EC 1.3.1.9). Catalysed by enoyl-[acyl-carrier protein] reductase II: SMUGS5_05975, SMUGS5_07890.
9. Hexanoyl-[acp] + Malonyl-[acyl-carrier protein] <=> 3-Oxooctanoyl-[acp]. Hexanoyl-[acp] + Malonyl-[acyl-carrier protein] <=> 3-Oxooctanoyl-[acp] + CO2 + Acyl-carrier protein (R04957, EC 2.3.1.179). Catalysed by 3-oxoacyl-[acyl-carrier-protein] synthase II: SMUGS5_07875.
10. 3-Oxooctanoyl-[acp] <=> (3R)-3-Hydroxyoctanoyl-[acyl-carrier protein]. (3R)-3-Hydroxyoctanoyl-[acyl-carrier protein] + NADP+ <=> 3-Oxooctanoyl-[acp] + NADPH + H+ (R04536, EC 1.1.1.100). Catalysed by 3-oxoacyl-[acyl-carrier protein] reductase: fabG.
11. (3R)-3-Hydroxyoctanoyl-[acyl-carrier protein] <=> trans-Oct-2-enoyl-[acp]. (3R)-3-Hydroxyoctanoyl-[acyl-carrier protein] <=> trans-Oct-2-enoyl-[acp] + H2O (R04537, EC 4.2.1.59). Catalysed by 3-hydroxyacyl-[acyl-carrier-protein] dehydratase: fabZ.
12. trans-Oct-2-enoyl-[acp] <=> Octanoyl-[acp]. Octanoyl-[acp] + NAD+ <=> trans-Oct-2-enoyl-[acp] + NADH + H+ (R04958, EC 1.3.1.9). Catalysed by enoyl-[acyl-carrier protein] reductase II: SMUGS5_05975, SMUGS5_07890.
13. Octanoyl-[acp] + Malonyl-[acyl-carrier protein] <=> 3-Oxodecanoyl-[acp]. Octanoyl-[acp] + Malonyl-[acyl-carrier protein] <=> 3-Oxodecanoyl-[acp] + CO2 + Acyl-carrier protein (R04960, EC 2.3.1.179). Catalysed by 3-oxoacyl-[acyl-carrier-protein] synthase II: SMUGS5_07875.
14. 3-Oxodecanoyl-[acp] <=> (3R)-3-Hydroxydecanoyl-[acyl-carrier protein]. (3R)-3-Hydroxydecanoyl-[acyl-carrier protein] + NADP+ <=> 3-Oxodecanoyl-[acp] + NADPH (R04534, EC 1.1.1.100). Catalysed by 3-oxoacyl-[acyl-carrier protein] reductase: fabG.
15. (3R)-3-Hydroxydecanoyl-[acyl-carrier protein] <=> trans-Dec-2-enoyl-[acp]. (3R)-3-Hydroxydecanoyl-[acyl-carrier protein] <=> trans-Dec-2-enoyl-[acp] + H2O (R04535, EC 4.2.1.59). Catalysed by 3-hydroxyacyl-[acyl-carrier-protein] dehydratase: fabZ.
16. trans-Dec-2-enoyl-[acp] <=> Decanoyl-[acp]. Decanoyl-[acp] + NAD+ <=> trans-Dec-2-enoyl-[acp] + NADH + H+ (R04961, EC 1.3.1.9). Catalysed by enoyl-[acyl-carrier protein] reductase II: SMUGS5_05975, SMUGS5_07890.
17. Decanoyl-[acp] + Malonyl-[acyl-carrier protein] <=> 3-Oxododecanoyl-[acp]. Decanoyl-[acp] + Malonyl-[acyl-carrier protein] <=> 3-Oxododecanoyl-[acp] + CO2 + Acyl-carrier protein (R04963, EC 2.3.1.179). Catalysed by 3-oxoacyl-[acyl-carrier-protein] synthase II: SMUGS5_07875.
18. 3-Oxododecanoyl-[acp] <=> (3R)-3-Hydroxydodecanoyl-[acyl-carrier protein]. (3R)-3-Hydroxydodecanoyl-[acyl-carrier protein] + NADP+ <=> 3-Oxododecanoyl-[acp] + NADPH + H+ (R04964, EC 1.1.1.100). Catalysed by 3-oxoacyl-[acyl-carrier protein] reductase: fabG.
19. (3R)-3-Hydroxydodecanoyl-[acyl-carrier protein] <=> trans-Dodec-2-enoyl-[acp]. (3R)-3-Hydroxydodecanoyl-[acyl-carrier protein] <=> trans-Dodec-2-enoyl-[acp] + H2O (R04965, EC 4.2.1.59). Catalysed by 3-hydroxyacyl-[acyl-carrier-protein] dehydratase: fabZ.
20. trans-Dodec-2-enoyl-[acp] <=> Dodecanoyl-[acyl-carrier protein]. Dodecanoyl-[acyl-carrier protein] + NAD+ <=> trans-Dodec-2-enoyl-[acp] + NADH + H+ (R04724, EC 1.3.1.9). Catalysed by enoyl-[acyl-carrier protein] reductase II: SMUGS5_05975, SMUGS5_07890.
21. Dodecanoyl-[acyl-carrier protein] + Malonyl-[acyl-carrier protein] <=> 3-Oxotetradecanoyl-[acp]. Dodecanoyl-[acyl-carrier protein] + Malonyl-[acyl-carrier protein] <=> 3-Oxotetradecanoyl-[acp] + CO2 + Acyl-carrier protein (R04726, EC 2.3.1.179). Catalysed by 3-oxoacyl-[acyl-carrier-protein] synthase II: SMUGS5_07875.
22. 3-Oxotetradecanoyl-[acp] <=> (3R)-3-Hydroxytetradecanoyl-[acyl-carrier protein]. (3R)-3-Hydroxytetradecanoyl-[acyl-carrier protein] + NADP+ <=> 3-Oxotetradecanoyl-[acp] + NADPH + H+ (R04566, EC 1.1.1.100). Catalysed by 3-oxoacyl-[acyl-carrier protein] reductase: fabG.
23. (3R)-3-Hydroxytetradecanoyl-[acyl-carrier protein] <=> trans-Tetradec-2-enoyl-[acp]. (3R)-3-Hydroxytetradecanoyl-[acyl-carrier protein] <=> trans-Tetradec-2-enoyl-[acp] + H2O (R04568, EC 4.2.1.59). Catalysed by 3-hydroxyacyl-[acyl-carrier-protein] dehydratase: fabZ.
24. trans-Tetradec-2-enoyl-[acp] <=> Tetradecanoyl-[acp]. Tetradecanoyl-[acp] + NAD+ <=> trans-Tetradec-2-enoyl-[acp] + NADH + H+ (R04966, EC 1.3.1.9). Catalysed by enoyl-[acyl-carrier protein] reductase II: SMUGS5_05975, SMUGS5_07890.
25. Tetradecanoyl-[acp] + Malonyl-[acyl-carrier protein] <=> 3-Oxohexadecanoyl-[acp]. Tetradecanoyl-[acp] + Malonyl-[acyl-carrier protein] <=> 3-Oxohexadecanoyl-[acp] + CO2 + Acyl-carrier protein (R04968, EC 2.3.1.179). Catalysed by 3-oxoacyl-[acyl-carrier-protein] synthase II: SMUGS5_07875.
26. 3-Oxohexadecanoyl-[acp] <=> (3R)-3-Hydroxypalmitoyl-[acyl-carrier protein]. (3R)-3-Hydroxypalmitoyl-[acyl-carrier protein] + NADP+ <=> 3-Oxohexadecanoyl-[acp] + NADPH + H+ (R04543, EC 1.1.1.100). Catalysed by 3-oxoacyl-[acyl-carrier protein] reductase: fabG.
27. (3R)-3-Hydroxypalmitoyl-[acyl-carrier protein] <=> trans-Hexadec-2-enoyl-[acp]. (3R)-3-Hydroxypalmitoyl-[acyl-carrier protein] <=> trans-Hexadec-2-enoyl-[acp] + H2O (R04544, EC 4.2.1.59). Catalysed by 3-hydroxyacyl-[acyl-carrier-protein] dehydratase: fabZ.
28. trans-Hexadec-2-enoyl-[acp] <=> Hexadecanoyl-[acp]. Hexadecanoyl-[acp] + NAD+ <=> trans-Hexadec-2-enoyl-[acp] + NADH + H+ (R04969, EC 1.3.1.9). Catalysed by enoyl-[acyl-carrier protein] reductase II: SMUGS5_05975, SMUGS5_07890.

[Valine/isoleucine biosynthesis, pyruvate => valine / 2-oxobutanoate => isoleucine (module M00019, complete in this genome)]
1. Pyruvate <=> (S)-2-Acetolactate. (S)-2-Acetolactate + CO2 <=> 2 Pyruvate (R00226, EC 2.2.1.6). Catalysed by acetolactate synthase I/II/III large subunit: SMUGS5_00885, SMUGS5_06480; acetolactate synthase I/III small subunit: ilvH (SMUGS5_00890).
2. (S)-2-Acetolactate <=> 3-Hydroxy-3-methyl-2-oxobutanoic acid (R05071, EC 1.1.1.86). Catalysed by ketol-acid reductoisomerase: SMUGS5_00895.
3. 3-Hydroxy-3-methyl-2-oxobutanoic acid => (R)-2,3-Dihydroxy-3-methylbutanoate. (R)-2,3-Dihydroxy-3-methylbutanoate + NADP+ <=> 3-Hydroxy-3-methyl-2-oxobutanoic acid + NADPH + H+ (R04440, EC 1.1.1.86). Catalysed by ketol-acid reductoisomerase: SMUGS5_00895.
* Alternative to steps 2-3: (S)-2-Acetolactate => (R)-2,3-Dihydroxy-3-methylbutanoate. (R)-2,3-Dihydroxy-3-methylbutanoate + NADP+ <=> (S)-2-Acetolactate + NADPH + H+ (R04439, EC 1.1.1.86). Catalysed by ketol-acid reductoisomerase: SMUGS5_00895.
4. (R)-2,3-Dihydroxy-3-methylbutanoate <=> 3-Methyl-2-oxobutanoic acid. (R)-2,3-Dihydroxy-3-methylbutanoate <=> 3-Methyl-2-oxobutanoic acid + H2O (R04441, EC 4.2.1.9). Catalysed by dihydroxy-acid dehydratase: SMUGS5_09580.
5. 3-Methyl-2-oxobutanoic acid <=> L-Valine. L-Valine + 2-Oxoglutarate <=> 3-Methyl-2-oxobutanoic acid + L-Glutamate (R01214, EC 2.6.1.42). Catalysed by branched-chain amino acid aminotransferase: SMUGS5_05340.
6. New starting compound: 2-Oxobutanoate <=> (S)-2-Aceto-2-hydroxybutanoate. Pyruvate + 2-Oxobutanoate <=> (S)-2-Aceto-2-hydroxybutanoate + CO2 (R08648, EC 2.2.1.6). Catalysed by acetolactate synthase I/II/III large subunit: SMUGS5_00885, SMUGS5_06480; acetolactate synthase I/III small subunit: ilvH.
7. (S)-2-Aceto-2-hydroxybutanoate <=> (R)-3-Hydroxy-3-methyl-2-oxopentanoate (R05069, EC 1.1.1.86). Catalysed by ketol-acid reductoisomerase: SMUGS5_00895.
8. (R)-3-Hydroxy-3-methyl-2-oxopentanoate => (R)-2,3-Dihydroxy-3-methylpentanoate. (R)-2,3-Dihydroxy-3-methylpentanoate + NADP+ <=> (R)-3-Hydroxy-3-methyl-2-oxopentanoate + NADPH + H+ (R05068, EC 1.1.1.86). Catalysed by ketol-acid reductoisomerase: SMUGS5_00895.
9. (R)-2,3-Dihydroxy-3-methylpentanoate <=> (S)-3-Methyl-2-oxopentanoic acid. (R)-2,3-Dihydroxy-3-methylpentanoate <=> (S)-3-Methyl-2-oxopentanoic acid + H2O (R05070, EC 4.2.1.9). Catalysed by dihydroxy-acid dehydratase: SMUGS5_09580.
10. (S)-3-Methyl-2-oxopentanoic acid <=> L-Isoleucine. L-Isoleucine + 2-Oxoglutarate <=> (S)-3-Methyl-2-oxopentanoic acid + L-Glutamate (R02199, EC 2.6.1.42). Catalysed by branched-chain amino acid aminotransferase: SMUGS5_05340.

[De novo purine biosynthesis, PRPP + glutamine => IMP (module M00048, complete in this genome)]
1. 5-Phospho-alpha-D-ribose 1-diphosphate + L-Glutamine <=> 5-Phosphoribosylamine. 5-Phosphoribosylamine + Diphosphate + L-Glutamate <=> L-Glutamine + 5-Phospho-alpha-D-ribose 1-diphosphate + H2O (R01072, EC 2.4.2.14). Catalysed by amidophosphoribosyltransferase: SMUGS5_00145.
2. 5-Phosphoribosylamine <=> 5'-Phosphoribosylglycinamide. ATP + 5-Phosphoribosylamine + Glycine <=> ADP + Orthophosphate + 5'-Phosphoribosylglycinamide (R04144, EC 6.3.4.13). Catalysed by phosphoribosylamine---glycine ligase: SMUGS5_00205.
3. 5'-Phosphoribosylglycinamide <=> 5'-Phosphoribosyl-N-formylglycinamide. 10-Formyltetrahydrofolate + 5'-Phosphoribosylglycinamide <=> Tetrahydrofolate + 5'-Phosphoribosyl-N-formylglycinamide (R04325, EC 2.1.2.2). Catalysed by phosphoribosylglycinamide formyltransferase 1: purN (SMUGS5_00160).
4. 5'-Phosphoribosyl-N-formylglycinamide <=> 2-(Formamido)-N1-(5'-phosphoribosyl)acetamidine. ATP + 5'-Phosphoribosyl-N-formylglycinamide + L-Glutamine + H2O <=> ADP + Orthophosphate + 2-(Formamido)-N1-(5'-phosphoribosyl)acetamidine + L-Glutamate (R04463, EC 6.3.5.3). Catalysed by phosphoribosylformylglycinamidine synthase: SMUGS5_00130.
5. 2-(Formamido)-N1-(5'-phosphoribosyl)acetamidine <=> Aminoimidazole ribotide. ATP + 2-(Formamido)-N1-(5'-phosphoribosyl)acetamidine <=> ADP + Orthophosphate + Aminoimidazole ribotide (R04208, EC 6.3.3.1). Catalysed by phosphoribosylformylglycinamidine cyclo-ligase: SMUGS5_00155.
6. Aminoimidazole ribotide <=> 5-Carboxyamino-1-(5-phospho-D-ribosyl)imidazole. ATP + Aminoimidazole ribotide + HCO3- <=> ADP + Orthophosphate + 5-Carboxyamino-1-(5-phospho-D-ribosyl)imidazole (R07404, EC 6.3.4.18). Catalysed by 5-(carboxyamino)imidazole ribonucleotide synthase: SMUGS5_00220.
7. 5-Carboxyamino-1-(5-phospho-D-ribosyl)imidazole <=> 1-(5-Phospho-D-ribosyl)-5-amino-4-imidazolecarboxylate (R07405, EC 5.4.99.18). Catalysed by 5-(carboxyamino)imidazole ribonucleotide mutase: SMUGS5_00215.
8. 1-(5-Phospho-D-ribosyl)-5-amino-4-imidazolecarboxylate <=> 1-(5'-Phosphoribosyl)-5-amino-4-(N-succinocarboxamide)-imidazole. ATP + 1-(5-Phospho-D-ribosyl)-5-amino-4-imidazolecarboxylate + L-Aspartate <=> ADP + Orthophosphate + 1-(5'-Phosphoribosyl)-5-amino-4-(N-succinocarboxamide)-imidazole (R04591, EC 6.3.2.6). Catalysed by phosphoribosylaminoimidazole-succinocarboxamide synthase: SMUGS5_00125.
9. 1-(5'-Phosphoribosyl)-5-amino-4-(N-succinocarboxamide)-imidazole <=> 1-(5'-Phosphoribosyl)-5-amino-4-imidazolecarboxamide. 1-(5'-Phosphoribosyl)-5-amino-4-(N-succinocarboxamide)-imidazole <=> Fumarate + 1-(5'-Phosphoribosyl)-5-amino-4-imidazolecarboxamide (R04559, EC 4.3.2.2). Catalysed by adenylosuccinate lyase: SMUGS5_00250.
10. 1-(5'-Phosphoribosyl)-5-amino-4-imidazolecarboxamide <=> 1-(5'-Phosphoribosyl)-5-formamido-4-imidazolecarboxamide. 10-Formyltetrahydrofolate + 1-(5'-Phosphoribosyl)-5-amino-4-imidazolecarboxamide <=> Tetrahydrofolate + 1-(5'-Phosphoribosyl)-5-formamido-4-imidazolecarboxamide (R04560, EC 2.1.2.3). Catalysed by phosphoribosylaminoimidazolecarboxamide formyltransferase / IMP cyclohydrolase: purH (SMUGS5_00170).
11. 1-(5'-Phosphoribosyl)-5-formamido-4-imidazolecarboxamide <=> IMP. IMP + H2O <=> 1-(5'-Phosphoribosyl)-5-formamido-4-imidazolecarboxamide (R01127, EC 3.5.4.10). Catalysed by phosphoribosylaminoimidazolecarboxamide formyltransferase / IMP cyclohydrolase: purH.

[Histidine biosynthesis, PRPP => histidine (module M00026, complete in this genome)]
1. 5-Phospho-alpha-D-ribose 1-diphosphate <=> 1-(5-Phospho-D-ribosyl)-ATP. 1-(5-Phospho-D-ribosyl)-ATP + Diphosphate <=> ATP + 5-Phospho-alpha-D-ribose 1-diphosphate (R01071, EC 2.4.2.17). Catalysed by ATP phosphoribosyltransferase: hisG (SMUGS5_05690); ATP phosphoribosyltransferase regulatory subunit: SMUGS5_05695.
2. 1-(5-Phospho-D-ribosyl)-ATP <=> Phosphoribosyl-AMP. 1-(5-Phospho-D-ribosyl)-ATP + H2O <=> Phosphoribosyl-AMP + Diphosphate (R04035, EC 3.6.1.31). Catalysed by phosphoribosyl-ATP pyrophosphohydrolase: hisE (SMUGS5_05640).
3. Phosphoribosyl-AMP <=> 5-(5-Phospho-D-ribosylaminoformimino)-1-(5-phosphoribosyl)-imidazole-4-carboxamide. Phosphoribosyl-AMP + H2O <=> 5-(5-Phospho-D-ribosylaminoformimino)-1-(5-phosphoribosyl)-imidazole-4-carboxamide (R04037, EC 3.5.4.19). Catalysed by phosphoribosyl-AMP cyclohydrolase: SMUGS5_05650.
4. 5-(5-Phospho-D-ribosylaminoformimino)-1-(5-phosphoribosyl)-imidazole-4-carboxamide <=> N-(5'-Phospho-D-1'-ribulosylformimino)-5-amino-1-(5''-phospho-D-ribosyl)-4-imidazolecarboxamide (R04640, EC 5.3.1.16). Catalysed by phosphoribosylformimino-5-aminoimidazole carboxamide ribotide isomerase: SMUGS5_05660.
5. N-(5'-Phospho-D-1'-ribulosylformimino)-5-amino-1-(5''-phospho-D-ribosyl)-4-imidazolecarboxamide <=> D-erythro-1-(Imidazol-4-yl)glycerol 3-phosphate. N-(5'-Phospho-D-1'-ribulosylformimino)-5-amino-1-(5''-phospho-D-ribosyl)-4-imidazolecarboxamide + L-Glutamine <=> D-erythro-1-(Imidazol-4-yl)glycerol 3-phosphate + 1-(5'-Phosphoribosyl)-5-amino-4-imidazolecarboxamide + L-Glutamate (R04558, EC 4.3.2.10). Catalysed by imidazole glycerol-phosphate synthase subunit HisF: SMUGS5_05655; imidazole glycerol-phosphate synthase subunit HisH: hisH (SMUGS5_05665).
6. D-erythro-1-(Imidazol-4-yl)glycerol 3-phosphate <=> 3-(Imidazol-4-yl)-2-oxopropyl phosphate. D-erythro-1-(Imidazol-4-yl)glycerol 3-phosphate <=> 3-(Imidazol-4-yl)-2-oxopropyl phosphate + H2O (R03457, EC 4.2.1.19). Catalysed by imidazoleglycerol-phosphate dehydratase: hisB (SMUGS5_05675).
7. 3-(Imidazol-4-yl)-2-oxopropyl phosphate <=> L-Histidinol phosphate. L-Histidinol phosphate + 2-Oxoglutarate <=> 3-(Imidazol-4-yl)-2-oxopropyl phosphate + L-Glutamate (R03243, EC 2.6.1.9). Catalysed by histidinol-phosphate aminotransferase: SMUGS5_05700.
8. L-Histidinol phosphate <=> L-Histidinol. L-Histidinol phosphate + H2O <=> L-Histidinol + Orthophosphate (R03013, EC 3.1.3.15). Catalysed by histidinol-phosphatase (PHP family): SMUGS5_06635.
9. L-Histidinol <=> L-Histidinal. L-Histidinol + NAD+ <=> L-Histidinal + NADH + H+ (R03012, EC 1.1.1.23). Catalysed by histidinol dehydrogenase: hisD (SMUGS5_05685).
10. L-Histidinal <=> L-Histidine. L-Histidinal + H2O + NAD+ <=> L-Histidine + NADH + H+ (R01163, EC 1.1.1.23). Catalysed by histidinol dehydrogenase: hisD.

[Glycolysis (Embden-Meyerhof pathway), glucose => pyruvate (module M00001, complete in this genome)]
1. alpha-D-Glucose <=> alpha-D-Glucose 6-phosphate. ATP + alpha-D-Glucose <=> ADP + alpha-D-Glucose 6-phosphate (R01786, EC 2.7.1.2). Catalysed by glucokinase: SMUGS5_02385.
2. alpha-D-Glucose 6-phosphate <=> D-Fructose 6-phosphate (R13199, EC 5.3.1.9). Catalysed by glucose-6-phosphate isomerase: pgi (SMUGS5_01240).
3. D-Fructose 6-phosphate <=> D-Fructose 1,6-bisphosphate. ATP + D-Fructose 6-phosphate <=> ADP + D-Fructose 1,6-bisphosphate (R00756, EC 2.7.1.11). Catalysed by 6-phosphofructokinase 1: SMUGS5_05295.
4. D-Fructose 1,6-bisphosphate <=> Glycerone phosphate + D-Glyceraldehyde 3-phosphate (R01068, EC 4.1.2.13). Catalysed by fructose-bisphosphate aldolase, class II: SMUGS5_00415, SMUGS5_02225.
5. Glycerone phosphate <=> D-Glyceraldehyde 3-phosphate. D-Glyceraldehyde 3-phosphate <=> Glycerone phosphate (R01015, EC 5.3.1.1). Catalysed by triosephosphate isomerase (TIM): tpiA (SMUGS5_03150).
6. D-Glyceraldehyde 3-phosphate <=> 3-Phospho-D-glyceroyl phosphate. D-Glyceraldehyde 3-phosphate + Orthophosphate + NAD+ <=> 3-Phospho-D-glyceroyl phosphate + NADH + H+ (R01061, EC 1.2.1.12). Catalysed by glyceraldehyde 3-phosphate dehydrogenase (phosphorylating): SMUGS5_01485, SMUGS5_01695.
7. 3-Phospho-D-glyceroyl phosphate <=> 3-Phospho-D-glycerate. ATP + 3-Phospho-D-glycerate <=> ADP + 3-Phospho-D-glyceroyl phosphate (R01512, EC 2.7.2.3). Catalysed by phosphoglycerate kinase: pgk (SMUGS5_01490).
8. 3-Phospho-D-glycerate <=> 2-Phospho-D-glycerate. 2-Phospho-D-glycerate <=> 3-Phospho-D-glycerate (R01518, EC 5.4.2.11). Catalysed by 2,3-bisphosphoglycerate-dependent phosphoglycerate mutase: gpmA (SMUGS5_02620).
9. 2-Phospho-D-glycerate <=> Phosphoenolpyruvate. 2-Phospho-D-glycerate <=> Phosphoenolpyruvate + H2O (R00658, EC 4.2.1.11). Catalysed by enolase 1/2/3: eno (SMUGS5_05555).
10. Phosphoenolpyruvate <=> Pyruvate. ATP + Pyruvate <=> ADP + Phosphoenolpyruvate (R00200, EC 2.7.1.40). Catalysed by pyruvate kinase: SMUGS5_05290.

[PreQ1 biosynthesis, GTP => 7-Aminomethyl-7-deazaguanine (module M00988, complete in this genome)]
1. GTP <=> Formamidopyrimidine nucleoside triphosphate. GTP + H2O <=> Formamidopyrimidine nucleoside triphosphate (R00428, EC 3.5.4.16). Catalysed by GTP cyclohydrolase IA: folE (SMUGS5_04275).
2. Formamidopyrimidine nucleoside triphosphate <=> 2,5-Diaminopyrimidine nucleoside triphosphate. Formamidopyrimidine nucleoside triphosphate + H2O <=> 2,5-Diaminopyrimidine nucleoside triphosphate + Formate (R05046, EC 3.5.4.16). Catalysed by GTP cyclohydrolase IA: folE.
3. 2,5-Diaminopyrimidine nucleoside triphosphate <=> 2,5-Diamino-6-(5'-triphosphoryl-3',4'-trihydroxy-2'-oxopentyl)-amino-4-oxopyrimidine (R05048, EC 3.5.4.16). Catalysed by GTP cyclohydrolase IA: folE.
4. 2,5-Diamino-6-(5'-triphosphoryl-3',4'-trihydroxy-2'-oxopentyl)-amino-4-oxopyrimidine <=> 7,8-Dihydroneopterin 3'-triphosphate. 7,8-Dihydroneopterin 3'-triphosphate + H2O <=> 2,5-Diamino-6-(5'-triphosphoryl-3',4'-trihydroxy-2'-oxopentyl)-amino-4-oxopyrimidine (R04639, EC 3.5.4.16). Catalysed by GTP cyclohydrolase IA: folE.
5. 7,8-Dihydroneopterin 3'-triphosphate <=> 6-Carboxy-5,6,7,8-tetrahydropterin. 7,8-Dihydroneopterin 3'-triphosphate + H2O <=> 6-Carboxy-5,6,7,8-tetrahydropterin + Acetaldehyde + Triphosphate (R09959, EC 4.1.2.50). Catalysed by 6-pyruvoyltetrahydropterin/6-carboxytetrahydropterin synthase: SMUGS5_04055.
6. 6-Carboxy-5,6,7,8-tetrahydropterin <=> 7-Carboxy-7-carbaguanine. 6-Carboxy-5,6,7,8-tetrahydropterin <=> 7-Carboxy-7-carbaguanine + Ammonia (R10002, EC 4.3.99.3). Catalysed by 7-carboxy-7-deazaguanine synthase: SMUGS5_04050.
7. 7-Carboxy-7-carbaguanine <=> 7-Cyano-7-carbaguanine. 2 ATP + Ammonia + 7-Carboxy-7-carbaguanine <=> 2 AMP + 2 Diphosphate + 7-Cyano-7-carbaguanine (R09978, EC 6.3.4.20). Catalysed by 7-cyano-7-deazaguanine synthase: SMUGS5_04060.
8. 7-Cyano-7-carbaguanine <=> 7-Aminomethyl-7-carbaguanine. 7-Aminomethyl-7-carbaguanine + 2 NADP+ <=> 7-Cyano-7-carbaguanine + 2 NADPH + 2 H+ (R07605, EC 1.7.1.13). Catalysed by 7-cyano-7-deazaguanine reductase: SMUGS5_04045.

[Citrate cycle, first carbon oxidation, oxaloacetate => 2-oxoglutarate (module M00010, complete in this genome)]
1. Oxaloacetate + Acetyl-CoA <=> Citrate. Citrate + CoA <=> Acetyl-CoA + H2O + Oxaloacetate (R00351, EC 2.3.3.5). Catalysed by 2-methylcitrate synthase: SMUGS5_02960.
2. Citrate <=> Isocitrate. Citrate <=> cis-Aconitate + H2O (R01325, EC 4.2.1.3). Catalysed by aconitate hydratase A / 2-methylisocitrate dehydratase: SMUGS5_02955. Then: Isocitrate <=> cis-Aconitate + H2O (R01900, EC 4.2.1.3). Catalysed by aconitate hydratase A / 2-methylisocitrate dehydratase: SMUGS5_02955. Alternatively: Citrate <=> Isocitrate (R01324, EC 4.2.1.3). Catalysed by aconitate hydratase A / 2-methylisocitrate dehydratase: SMUGS5_02955.
3. Isocitrate <=> 2-Oxoglutarate. Isocitrate + NADP+ <=> Oxalosuccinate + NADPH + H+ (R01899, EC 1.1.1.42). Catalysed by isocitrate dehydrogenase: SMUGS5_02965. Then: Oxalosuccinate <=> 2-Oxoglutarate + CO2 (R00268, EC 1.1.1.42). Catalysed by isocitrate dehydrogenase: SMUGS5_02965. Alternatively: Isocitrate + NADP+ <=> 2-Oxoglutarate + CO2 + NADPH + H+ (R00267, EC 1.1.1.42). Catalysed by isocitrate dehydrogenase: SMUGS5_02965.

[UDP-MurNAc biosynthesis, Fru-6P => UDP-MurNAc (module M00995, complete in this genome)]
1. D-Fructose 6-phosphate <=> D-Glucosamine 6-phosphate. L-Glutamine + D-Fructose 6-phosphate <=> L-Glutamate + D-Glucosamine 6-phosphate (R00768, EC 2.6.1.16). Catalysed by glutamine---fructose-6-phosphate transaminase (isomerizing): SMUGS5_05275.
2. D-Glucosamine 6-phosphate <=> alpha-D-Glucosamine 1-phosphate. alpha-D-Glucosamine 1-phosphate <=> D-Glucosamine 6-phosphate (R02060, EC 5.4.2.10). Catalysed by phosphoglucosamine mutase: glmM (SMUGS5_06365).
3. alpha-D-Glucosamine 1-phosphate <=> N-Acetyl-alpha-D-glucosamine 1-phosphate. Acetyl-CoA + alpha-D-Glucosamine 1-phosphate <=> CoA + N-Acetyl-alpha-D-glucosamine 1-phosphate (R05332, EC 2.3.1.157). Catalysed by bifunctional UDP-N-acetylglucosamine pyrophosphorylase / glucosamine-1-phosphate N-acetyltransferase: SMUGS5_07360.
4. N-Acetyl-alpha-D-glucosamine 1-phosphate <=> UDP-N-acetyl-alpha-D-glucosamine. UTP + N-Acetyl-alpha-D-glucosamine 1-phosphate <=> Diphosphate + UDP-N-acetyl-alpha-D-glucosamine (R00416, EC 2.7.7.23). Catalysed by bifunctional UDP-N-acetylglucosamine pyrophosphorylase / glucosamine-1-phosphate N-acetyltransferase: SMUGS5_07360.
5. UDP-N-acetyl-alpha-D-glucosamine <=> UDP-N-acetyl-3-(1-carboxyvinyl)-D-glucosamine. Phosphoenolpyruvate + UDP-N-acetyl-alpha-D-glucosamine <=> UDP-N-acetyl-3-(1-carboxyvinyl)-D-glucosamine + Orthophosphate (R00660, EC 2.5.1.7). Catalysed by UDP-N-acetylglucosamine 1-carboxyvinyltransferase: SMUGS5_06865, SMUGS5_07075.
6. UDP-N-acetyl-3-(1-carboxyvinyl)-D-glucosamine <=> UDP-N-acetylmuramate. UDP-N-acetylmuramate + NAD+ <=> UDP-N-acetyl-3-(1-carboxyvinyl)-D-glucosamine + NADH + H+ (R03191, EC 1.3.1.98). Catalysed by UDP-N-acetylmuramate dehydrogenase: murB (SMUGS5_04300). Alternatively: UDP-N-acetylmuramate + NADP+ <=> UDP-N-acetyl-3-(1-carboxyvinyl)-D-glucosamine + NADPH + H+ (R03192, EC 1.3.1.98). Catalysed by UDP-N-acetylmuramate dehydrogenase: murB.

[Tryptophan biosynthesis, chorismate => tryptophan (module M00023, complete in this genome)]
1. Chorismate <=> Anthranilate. Chorismate + Ammonia <=> Anthranilate + Pyruvate + H2O (R00985, EC 4.1.3.27). Catalysed by anthranilate synthase component I: SMUGS5_02335; anthranilate synthase component II: SMUGS5_02340. Alternatively: Chorismate + L-Glutamine <=> Anthranilate + Pyruvate + L-Glutamate (R00986, EC 4.1.3.27). Catalysed by anthranilate synthase component I: SMUGS5_02335; anthranilate synthase component II: SMUGS5_02340.
2. Anthranilate <=> N-(5-Phospho-D-ribosyl)anthranilate. N-(5-Phospho-D-ribosyl)anthranilate + Diphosphate <=> Anthranilate + 5-Phospho-alpha-D-ribose 1-diphosphate (R01073, EC 2.4.2.18). Catalysed by anthranilate phosphoribosyltransferase: trpD (SMUGS5_02345).
3. N-(5-Phospho-D-ribosyl)anthranilate <=> 1-(2-Carboxyphenylamino)-1-deoxy-D-ribulose 5-phosphate (R03509, EC 5.3.1.24). Catalysed by phosphoribosylanthranilate isomerase: SMUGS5_02355.
4. 1-(2-Carboxyphenylamino)-1-deoxy-D-ribulose 5-phosphate <=> Indoleglycerol phosphate. 1-(2-Carboxyphenylamino)-1-deoxy-D-ribulose 5-phosphate <=> Indoleglycerol phosphate + CO2 + H2O (R03508, EC 4.1.1.48). Catalysed by indole-3-glycerol phosphate synthase: trpC (SMUGS5_02350).
5. Indoleglycerol phosphate <=> L-Tryptophan. L-Serine + Indoleglycerol phosphate <=> L-Tryptophan + D-Glyceraldehyde 3-phosphate + H2O (R02722, EC 4.2.1.20). Catalysed by tryptophan synthase alpha chain: trpA (SMUGS5_02365); tryptophan synthase beta chain: SMUGS5_02360.

[Threonine biosynthesis, aspartate => homoserine => threonine (module M00018, complete in this genome)]
1. L-Aspartate <=> 4-Phospho-L-aspartate. ATP + L-Aspartate <=> ADP + 4-Phospho-L-aspartate (R00480, EC 2.7.2.4). Catalysed by aspartate kinase: SMUGS5_07920.
2. 4-Phospho-L-aspartate <=> L-Aspartate 4-semialdehyde. L-Aspartate 4-semialdehyde + Orthophosphate + NADP+ <=> 4-Phospho-L-aspartate + NADPH + H+ (R02291, EC 1.2.1.11). Catalysed by aspartate-semialdehyde dehydrogenase: SMUGS5_04375.
3. L-Aspartate 4-semialdehyde <=> L-Homoserine. L-Homoserine + NAD+ <=> L-Aspartate 4-semialdehyde + NADH + H+ (R01773, EC 1.1.1.3). Catalysed by homoserine dehydrogenase: SMUGS5_04260. Alternatively: L-Homoserine + NADP+ <=> L-Aspartate 4-semialdehyde + NADPH + H+ (R01775, EC 1.1.1.3). Catalysed by homoserine dehydrogenase: SMUGS5_04260.
4. L-Homoserine <=> O-Phospho-L-homoserine. ATP + L-Homoserine <=> ADP + O-Phospho-L-homoserine (R01771, EC 2.7.1.39). Catalysed by homoserine kinase: SMUGS5_04265.
5. O-Phospho-L-homoserine <=> L-Threonine. O-Phospho-L-homoserine + H2O <=> L-Threonine + Orthophosphate (R01466, EC 4.2.3.1). Catalysed by threonine synthase: SMUGS5_00295.

[Ornithine biosynthesis, glutamate => ornithine (module M00028, complete in this genome)]
1. L-Glutamate <=> N-Acetyl-L-glutamate. Acetyl-CoA + L-Glutamate <=> CoA + N-Acetyl-L-glutamate (R00259, EC 2.3.1.1). Catalysed by glutamate N-acetyltransferase / amino-acid N-acetyltransferase: argJ (SMUGS5_02925).
2. N-Acetyl-L-glutamate <=> N-Acetyl-L-glutamate 5-phosphate. ATP + N-Acetyl-L-glutamate <=> ADP + N-Acetyl-L-glutamate 5-phosphate (R02649, EC 2.7.2.8). Catalysed by acetylglutamate kinase: SMUGS5_02930.
3. N-Acetyl-L-glutamate 5-phosphate <=> N-Acetyl-L-glutamate 5-semialdehyde. N-Acetyl-L-glutamate 5-semialdehyde + Orthophosphate + NADP+ <=> N-Acetyl-L-glutamate 5-phosphate + NADPH + H+ (R03443, EC 1.2.1.38). Catalysed by N-acetyl-gamma-glutamyl-phosphate reductase: argC (SMUGS5_02920).
4. N-Acetyl-L-glutamate 5-semialdehyde <=> N-Acetylornithine. N-Acetylornithine + 2-Oxoglutarate <=> N-Acetyl-L-glutamate 5-semialdehyde + L-Glutamate (R02283, EC 2.6.1.11). Catalysed by acetylornithine/N-succinyldiaminopimelate aminotransferase: SMUGS5_02935.
5. N-Acetylornithine <=> L-Ornithine. N-Acetylornithine + L-Glutamate <=> L-Ornithine + N-Acetyl-L-glutamate (R02282, EC 2.3.1.35). Catalysed by glutamate N-acetyltransferase / amino-acid N-acetyltransferase: argJ.

[Ascorbate degradation, ascorbate => D-xylulose-5P (module M00550, complete in this genome)]
1. Ascorbate <=> L-Ascorbate 6-phosphate. Protein N(pi)-phospho-L-histidine + Ascorbate <=> Protein histidine + L-Ascorbate 6-phosphate (R07671, EC 2.7.1.194). Catalysed by ascorbate PTS system EIIA or EIIAB component: SMUGS5_01085; ascorbate PTS system EIIB component: SMUGS5_01080, SMUGS5_02210; ascorbate PTS system EIIC component: SMUGS5_02215.
2. L-Ascorbate 6-phosphate <=> 3-Dehydro-L-gulonate 6-phosphate. L-Ascorbate 6-phosphate + H2O <=> 3-Dehydro-L-gulonate 6-phosphate (R07677, EC 3.1.1.-). Catalysed by L-ascorbate 6-phosphate lactonase: SMUGS5_01160.
3. 3-Dehydro-L-gulonate 6-phosphate <=> L-Xylulose 5-phosphate. 3-Dehydro-L-gulonate 6-phosphate + H+ <=> L-Xylulose 5-phosphate + CO2 (R07125, EC 4.1.1.85). Catalysed by 3-dehydro-L-gulonate-6-phosphate decarboxylase: ulaD (SMUGS5_01090).
4. L-Xylulose 5-phosphate <=> L-Ribulose 5-phosphate. L-Ribulose 5-phosphate <=> L-Xylulose 5-phosphate (R03244, EC 5.1.3.22). Catalysed by L-ribulose-5-phosphate 3-epimerase: SMUGS5_01095.
5. L-Ribulose 5-phosphate <=> D-Xylulose 5-phosphate (R05850, EC 5.1.3.4). Catalysed by L-ribulose-5-phosphate 4-epimerase: araD (SMUGS5_01100).

[C1-unit interconversion, prokaryotes (module M00140, complete in this genome)]
1. Tetrahydrofolate <=> 5,10-Methylenetetrahydrofolate. 5,10-Methylenetetrahydrofolate + Glycine + H2O <=> Tetrahydrofolate + L-Serine (R00945, EC 2.1.2.1). Catalysed by glycine hydroxymethyltransferase: glyA (SMUGS5_04780).
2. 5,10-Methylenetetrahydrofolate <=> 5,10-Methenyltetrahydrofolate. 5,10-Methylenetetrahydrofolate + NADP+ <=> 5,10-Methenyltetrahydrofolate + NADPH (R01220, EC 1.5.1.5). Catalysed by methylenetetrahydrofolate dehydrogenase (NADP+) / methenyltetrahydrofolate cyclohydrolase: SMUGS5_02510.
3. 5,10-Methenyltetrahydrofolate <=> 10-Formyltetrahydrofolate. 5,10-Methenyltetrahydrofolate + H2O <=> 10-Formyltetrahydrofolate + H+ (R01655, EC 3.5.4.9). Catalysed by methylenetetrahydrofolate dehydrogenase (NADP+) / methenyltetrahydrofolate cyclohydrolase: SMUGS5_02510.
4. 10-Formyltetrahydrofolate <=> Tetrahydrofolate. Tetrahydrofolate + Formate + ATP <=> ADP + Orthophosphate + 10-Formyltetrahydrofolate (R00943, EC 6.3.4.3). Catalysed by formate--tetrahydrofolate ligase: SMUGS5_04735.

[Coenzyme A biosynthesis, pantothenate => CoA (module M00120, complete in this genome)]
1. Pantothenate <=> D-4'-Phosphopantothenate. ATP + Pantothenate <=> ADP + D-4'-Phosphopantothenate (R03018, EC 2.7.1.33). Catalysed by type I pantothenate kinase: SMUGS5_04995.
2. D-4'-Phosphopantothenate <=> (R)-4'-Phosphopantothenoyl-L-cysteine. CTP + D-4'-Phosphopantothenate + L-Cysteine <=> CMP + Diphosphate + (R)-4'-Phosphopantothenoyl-L-cysteine (R04231, EC 6.3.2.5). Catalysed by phosphopantothenate---cysteine ligase (CTP): SMUGS5_04740.
3. (R)-4'-Phosphopantothenoyl-L-cysteine <=> Pantetheine 4'-phosphate. (R)-4'-Phosphopantothenoyl-L-cysteine <=> Pantetheine 4'-phosphate + CO2 (R03269, EC 4.1.1.36). Catalysed by phosphopantothenoylcysteine decarboxylase: SMUGS5_04745.
4. Pantetheine 4'-phosphate <=> Dephospho-CoA. ATP + Pantetheine 4'-phosphate <=> Diphosphate + Dephospho-CoA (R03035, EC 2.7.7.3). Catalysed by pantetheine-phosphate adenylyltransferase: coaD (SMUGS5_02270).
5. Dephospho-CoA <=> CoA. ATP + Dephospho-CoA <=> ADP + CoA (R00130, EC 2.7.1.24). Catalysed by dephospho-CoA kinase: coaE (SMUGS5_07255).

[Leucine biosynthesis, 2-oxoisovalerate => 2-oxoisocaproate (module M00432, complete in this genome)]
1. 3-Methyl-2-oxobutanoic acid + Acetyl-CoA <=> alpha-Isopropylmalate. alpha-Isopropylmalate + CoA <=> Acetyl-CoA + 3-Methyl-2-oxobutanoic acid + H2O (R01213, EC 2.3.3.13). Catalysed by 2-isopropylmalate synthase: SMUGS5_06170.
2. alpha-Isopropylmalate => (2R,3S)-3-Isopropylmalate. alpha-Isopropylmalate <=> 2-Isopropylmaleate + H2O (R03968, EC 4.2.1.33). Catalysed by 3-isopropylmalate/(R)-2-methylmalate dehydratase large subunit: SMUGS5_06160; 3-isopropylmalate/(R)-2-methylmalate dehydratase small subunit: leuD (SMUGS5_06155). Then: (2R,3S)-3-Isopropylmalate <=> 2-Isopropylmaleate + H2O (R04001, EC 4.2.1.33). Catalysed by 3-isopropylmalate/(R)-2-methylmalate dehydratase large subunit: SMUGS5_06160; 3-isopropylmalate/(R)-2-methylmalate dehydratase small subunit: leuD.
3. (2R,3S)-3-Isopropylmalate <=> 4-Methyl-2-oxopentanoate. (2R,3S)-3-Isopropylmalate + NAD+ <=> (2S)-2-Isopropyl-3-oxosuccinate + NADH + H+ (R04426, EC 1.1.1.85). Catalysed by 3-isopropylmalate dehydrogenase: SMUGS5_06165. Then: 4-Methyl-2-oxopentanoate + CO2 <=> (2S)-2-Isopropyl-3-oxosuccinate (R01652). Non-enzymatic.

[Fatty acid biosynthesis, initiation (module M00082, complete in this genome)]
1. Acetyl-CoA <=> Malonyl-CoA. ATP + Acetyl-CoA + HCO3- <=> ADP + Orthophosphate + Malonyl-CoA (R00742, EC 6.4.1.2). Catalysed by acetyl-CoA carboxylase, biotin carboxylase subunit: SMUGS5_07860; acetyl-CoA carboxylase carboxyl transferase subunit alpha: SMUGS5_07850; acetyl-CoA carboxylase carboxyl transferase subunit beta: SMUGS5_07855; acetyl-CoA carboxylase biotin carboxyl carrier protein: SMUGS5_07870.
2. Malonyl-CoA <=> Malonyl-[acyl-carrier protein]. Malonyl-CoA + Acyl-carrier protein <=> CoA + Malonyl-[acyl-carrier protein] (R01626, EC 2.3.1.39). Catalysed by [acyl-carrier-protein] S-malonyltransferase: SMUGS5_07885.
